Lactobacillus ruminis ATCC 25644 (Tjmoutinho/Lactobacillus): genome-scale metabolic model of Ligilactobacillus ruminis ATCC 25644
File 525362.12.xml in the GitHub repository Tjmoutinho/Lactobacillus.

The model has 1067 reactions, 1154 metabolites and 494 genes. Metabolites by compartment: cytosol 1071, extracellular 83.
The model file names no subsystems; reactions are grouped by the subsystem or pathway that their identifiers have in BiGG, VMH, KEGG or MetaCyc, so a group may be only a fragment of its pathway.

Subsystems (reactions, genes):
- Reactions with no subsystem: 352, 201
- Transport: 84, 70
- Exchange and demand reactions: 84, 0
- Purine metabolism: 39, 35
- Pyrimidine metabolism: 35, 32
- Porphyrin and chlorophyll metabolism: 23, 1
- Glycolysis / Gluconeogenesis: 19, 27
- Arginine and proline metabolism: 19, 14
- Fatty acid biosynthesis: 18, 5
- Phenylalanine, tyrosine and tryptophan biosynthesis: 17, 16
- Glycine, serine and threonine metabolism: 16, 21
- Amino sugar and nucleotide sugar metabolism: 15, 15
- Alanine, aspartate and glutamate metabolism: 14, 17
- Galactose metabolism: 13, 12
- Histidine metabolism: 13, 13
- Cysteine and methionine metabolism: 12, 11
- Pentose phosphate pathway: 11, 12
- Starch and sucrose metabolism: 10, 9
- Pantothenate and CoA biosynthesis: 10, 5
- Nicotinate and nicotinamide metabolism: 10, 11
- One carbon pool by folate: 10, 6
- Glycerophospholipid metabolism: 9, 9
- Terpenoid backbone biosynthesis: 9, 8
- Pentose and glucuronate interconversions: 8, 8
- Fructose and mannose metabolism: 8, 8
- Peptidoglycan biosynthesis: 7, 5
- Streptomycin biosynthesis: 7, 10
- Propanoate metabolism: 7, 8
- Lysine biosynthesis: 7, 4
- Vitamin B6 metabolism: 7, 5
- Pyruvate metabolism: 7, 8
- Naphthalene degradation: 7, 5
- Ubiquinone and other terpenoid-quinone biosynthesis: 7, 5
- Primary bile acid biosynthesis: 6, 3
- Anthocyanin biosynthesis: 6, 1
- Folate biosynthesis: 5, 3
- Citrate cycle (TCA cycle): 5, 4
- Glyoxylate and dicarboxylate metabolism: 5, 4
- Atrazine degradation: 4, 3
- Retinol metabolism: 4, 5
- Carbon fixation in photosynthetic organisms: 4, 4
- Thiamine metabolism: 4, 4
- Sphingolipid metabolism: 3, 3
- Methane metabolism: 3, 5
- Phenylalanine metabolism: 3, 6
- Glycerolipid metabolism: 3, 6
- Ascorbate and aldarate metabolism: 3, 5
- Geraniol degradation: 3, 1
- Steroid biosynthesis: 3, 1
- Valine, leucine and isoleucine degradation: 3, 1
- Drug metabolism - cytochrome P450: 3, 4
- Glutathione metabolism: 3, 3
- Tryptophan metabolism: 3, 2
- D-Glutamine and D-glutamate metabolism: 3, 3
- Limonene and pinene degradation: 2, 1
- beta-Alanine metabolism: 2, 2
- Taurine and hypotaurine metabolism: 2, 3
- Inositol phosphate metabolism: 2, 1
- Riboflavin metabolism: 2, 1
- Aminobenzoate degradation: 2, 2
- Ether lipid metabolism: 2, 1
- Polycyclic aromatic hydrocarbon degradation: 2, 1
- Lysine degradation: 2, 1
- Chloroalkane and chloroalkene degradation: 2, 4
- Fatty Acid Degradation: 2, 4
- D-Alanine metabolism: 2, 1
- Carotenoid biosynthesis: 2, 5
- Glycosphingolipid biosynthesis - ganglio series: 2, 3
- Drug metabolism - other enzymes: 2, 2
- Tyrosine metabolism: 2, 4
- Biosynthesis of siderophore group nonribosomal peptides: 1, 1
- S-adenosyl-L-methionine cycle I: 1, 1
- superpathway of purines degradation in plants: 1, 1
- (aminomethyl)phosphonate degradation: 1, 1
- Phosphonate and phosphinate metabolism: 1, 1
- pyruvate fermentation to opines: 1, 1
- L-proline biosynthesis II (from arginine): 1, 1
- poly(ribitol phosphate) wall teichoic acid biosynthesis I (B. subtilis): 1, 1
- fructan biosynthesis: 1, 1
- glycerol degradation I: 1, 1
- citrate lyase activation: 1, 1
- Clavulanic acid biosynthesis: 1, 2
- Synthesis and degradation of ketone bodies: 1, 1
- succinoglycan biosynthesis: 1, 2
- Butanoate metabolism: 1, 1
- rubber biosynthesis: 1, 1
- Nitrogen metabolism: 1, 1
- sophoraflavanone G biosynthesis: 1, 1
- Polyketide sugar unit biosynthesis: 1, 1
- heterolactic fermentation: 1, 1
- ATP biosynthesis: 1, 5
- Caprolactam degradation: 1, 1
- Lipopolysaccharide biosynthesis: 1, 1
- superpathway of methylglyoxal degradation: 1, 1
- dibenzothiophene desulfurization: 1, 2
- lactose degradation II: 1, 2
- Cyanoamino acid metabolism: 1, 1
- Metabolism of xenobiotics by cytochrome P450: 1, 4
- Benzoate degradation: 1, 1
- L-lysine biosynthesis V: 1, 1
- Sesquiterpenoid and triterpenoid biosynthesis: 1, 1
- Styrene degradation: 1, 1
- C5-Branched dibasic acid metabolism: 1, 1
- sedoheptulose bisphosphate bypass: 1, 3
- pentose phosphate pathway (oxidative branch) I: 1, 1
- 2'-deoxymugineic acid phytosiderophore biosynthesis: 1, 1
- superpathway of pentose and pentitol degradation: 1, 1
- superpathway of ergosterol biosynthesis I: 1, 0
- enterobacterial common antigen biosynthesis: 1, 0
- L-isoleucine degradation I: 1, 0
- superpathway of chorismate metabolism: 1, 0
- L-leucine degradation I: 1, 0

Biomass reaction GramPositiveBiomass auto biomass: 41.2914 ATP + 0.00793966 NAD + 0.00793966 NADP + 0.00793966 CoA + 0.00793966 FAD + 0.00793966 Pyridoxal phosphate + 0.00793966 S-Adenosyl-L-methionine + 0.261005 L-Glutamate + 0.00793966 Heme + 0.00793966 Mn2+ + 0.409331 Glycine + 0.00793966 Zn2+ + 0.267561 L-Alanine + 0.0424026 GTP + 0.323695 L-Lysine + 0.148326 L-Aspartate + 0.00793966 GSH + 0.00793966 Sulfate + 0.193398 L-Arginine + 0.0261242 CTP + 0.261005 L-Glutamine + 0.216753 L-Serine + 0.00793966 TPP + 0.00793966 Cu2+ + 0.113498 L-Methionine + 0.0282247 UTP + 0.00793966 Ca2+ + 0.0544956 L-Tryptophan + 0.176189 L-Phenylalanine + 41.257 H+ + 0.11104 L-Tyrosine + 0.056954 L-Cysteine + 0.00793966 Tetrahydrofolate + 0.00793966 Cl- + 0.34746 L-Leucine + 0.0151173 dATP + 0.00793966 Putrescine + 0.0819482 L-Histidine + 0.161028 L-Proline + 0.148326 L-Asparagine + 0.00793966 Co2+ + 0.307716 L-Valine + 0.186842 L-Threonine + 0.00793966 Calomide + 0.00793966 10-Formyltetrahydrofolate + 0.00793966 K+ + 0.00793966 Riboflavin + 0.0117579 dGTP + 0.00793966 Mg + 0.00793966 Spermidine + 0.270429 L-Isoleucine + 0.00793966 5-Methyltetrahydrofolate + 0.0117579 dCTP + 0.0151173 TTP + 0.00793966 Siroheme + 0.00180606 Bactoprenyl diphosphate + 0.00793966 Fe2+ + 0.00793966 fe3 + 0.00180606 tcam + 0.00793966 ACP + 0.00793966 2-Demethylmenaquinone 8 + 0.00793966 Menaquinone 8 + 0.00858713 phosphatidylethanolamine dioctadecanoyl + 0.00858713 Phosphatidylglycerol dioctadecanoyl + 0.00793966 Ubiquinone-8 + 0.00180606 Peptidoglycan polymer (n subunits) + 0.00180606 glycerol teichoic acid (n=45), linked, unsubstituted + 0.00180606 glycerol teichoic acid (n=45), linked, D-ala substituted + 0.00180606 glycerol teichoic acid (n=45), linked, glucose substituted + 0.00858713 Diisoheptadecanoylphosphatidylethanolamine + 0.00858713 Dianteisoheptadecanoylphosphatidylethanolamine + 0.00858713 Diisoheptadecanoylphosphatidylglycerol + 0.00858713 Dianteisoheptadecanoylphosphatidylglycerol + 0.00180606 Stearoyllipoteichoic acid (n=24), linked, unsubstituted + 0.00180606 Isoheptadecanoyllipoteichoic acid (n=24), linked, unsubstituted + 0.00180606 Anteisoheptadecanoyllipoteichoic acid (n=24), linked, unsubstituted + 0.00180606 Stearoyllipoteichoic acid (n=24), linked, glucose substituted + 0.00180606 Isoheptadecanoyllipoteichoic acid (n=24), linked, glucose substituted + 0.00180606 Anteisoheptadecanoyllipoteichoic acid (n=24), linked, glucose substituted + 0.00180606 Stearoyllipoteichoic acid (n=24), linked, N-acetyl-D-glucosamine + 0.00180606 Isoheptadecanoyllipoteichoic acid (n=24), linked, N-acetyl-D-glucosamine + 0.00180606 Anteisoheptadecanoyllipoteichoic acid (n=24), linked, N-acetyl-D-glucosamine + 0.00180606 Stearoyllipoteichoic acid (n=24), linked, D-alanine substituted + 0.00180606 Isoheptadecanoyllipoteichoic acid (n=24), linked, D-alanine substituted + 0.00180606 Anteisoheptadecanoyllipoteichoic acid (n=24), linked, D-alanine substituted + 0.00858713 Stearoylcardiolipin (B. subtilis) + 0.00858713 Isoheptadecanoylcardiolipin (B. subtilis) + 0.00858713 Anteisoheptadecanoylcardiolipin (B. subtilis) + Protein biosynthesis + DNA replication + RNA transcription => 45.354 H2O + 41.257 ADP + 41.2491 Phosphate + 0.184896 PPi + 0.00793966 Dimethylbenzimidazole + 0.00793966 Cobinamide + Biomass + 0.00793966 apo-ACP + 0.00722423 Peptidoglycan polymer (n-1 subunits)